Valine, leucine and isoleucine biosynthesis in an organism or community that the file does not name
Subsystem of iCTH775 (maranasgroup/iCTH669), a genome-scale metabolic model of an organism or community that the file does not name. It holds 7 reactions and 10 genes.
The model file names no subsystems; reactions are grouped by the subsystem or pathway that their identifiers have in BiGG, VMH, KEGG or MetaCyc, so a group may be only a fragment of its pathway.

1. Methylmalate oxidoreductase (NAD) (MMOR), EC 1.1.1.85
   NAD_c + D erythro 3 Methylmalate c -> 2 Oxobutyrate c + CO2_c + NADH_c  (cytosol)
   Genes: CLO1313_RS14645_CDS_1
   Rhea 25771, 32715, 32716, 32717, 32718; KEGG R00994; MetaNetX MNXR14719

2. Acetolactate synthase, 2-Aceto-2-hydroxybutanoate forming (ACAS_2ahbut), EC 2.2.1.6
   2 Hydroxyethyl ThPP c + 2 Oxobutyrate c -> 2 Aceto 2 hydroxybutanoate c + TPP_c  (cytosol)
   Genes: CLO1313_RS00530_CDS_1 or CLO1313_RS00535_CDS_1 or CLO1313_RS01575_CDS_1 or Cthe_2516 or Cthe_2517 or Cthe_2714
   Rhea 27654, 27655, 27656, 27657; KEGG R04673, R08648; MetaNetX MNXR385

3. Ketol-acid reductoisomerase (KARI), EC 1.1.1.86, 5.4.99.3
   2 Aceto 2 hydroxybutanoate c <-> (R)-3-Hydroxy-3-methyl-2-oxopentanoate  (cytosol)
   Genes: Cthe_2518
   Rhea 25404, 25405, 25406, 25407; KEGG R05069; MetaNetX MNXR15893

4. Ketol-acid reductoisomerase, (R)-2,3-Dihydroxy-3-methylpentanoate forming (KARI_23dhmp), EC 1.1.1.86
   (R)-3-Hydroxy-3-methyl-2-oxopentanoate + H plus c + NADPH_c <-> 2 3 Dihydroxy 3 methylvalerate c + NADP_c  (cytosol)
   Genes: Cthe_2518
   KEGG R05068; MetaNetX MNXR15892

5. Ketol-acid reductoisomerase, (R)-2,3-Dihydroxy-3-methylbutanoate forming (KARI_23dhmb), EC 1.1.1.86
   2 3 Dihydroxy isovalerate c + NADP_c -> 2 Oxo 3 hydroxyisovalerate c + H plus c + NADPH_c  (cytosol)
   Genes: Cthe_2518
   Rhea 31139, 31140, 31141, 31142; KEGG R04440; MetaNetX MNXR15675 Closed in the default model.

6. (R)-2-Methylmalate hydro-lyase (MMHL), EC 4.2.1.35
   Citramalate_c <-> Citraconate_c + H2O_c  (cytosol)
   Genes: CLO1313_RS14655_CDS_1 or CLO1313_RS14650_CDS_1
   Rhea 22332, 22333, 22334, 22335; KEGG R03896; MetaNetX MNXR7636

7. Ketol-acid reductoisomerase,  3-Hydroxy-3-methyl-2-oxobutanoic acid forming (KARI_3hmoa), EC 1.1.1.86, 5.4.99.3
   ALCTT_c -> 2 Oxo 3 hydroxyisovalerate c  (cytosol)
   Genes: Cthe_2518
   Rhea 16361, 16362, 16363, 16364, 31255, 31256, 31257, 31258; KEGG R03052, R05071; MetaNetX MNXR6714 Closed in the default model.

Genes: CLO1313_RS14645_CDS_1, CLO1313_RS14655_CDS_1, CLO1313_RS14650_CDS_1, Cthe_2518, CLO1313_RS00530_CDS_1, CLO1313_RS00535_CDS_1, CLO1313_RS01575_CDS_1, Cthe_2516, Cthe_2517, Cthe_2714